One subsystem of KBase model GCF_000009365.1, a genome-scale metabolic model of Alcanivorax borkumensis SK2: 5 reactions and 8 genes.
The model file names no subsystems; reactions are grouped by the subsystem or pathway that their identifiers have in BiGG, VMH, KEGG or MetaCyc, so a group may be only a fragment of its pathway.

- 3 NADH + 5 H+ + Nitrite → 2 H2O + 3 NAD + NH3 in the cytosol. ammonium-hydroxide:NADP+ oxidoreductase (EC 1.6.6.-, 1.7.1.15, 1.7.1.4), encoded by ABO_RS01020 and ABO_RS14105 and ABO_RS05625 and ABO_RS05620 and ABO_RS05610 and ABO_RS05615.
- H+ + H2CO3 ⇌ H2O + CO2 in the cytosol. carbonate hydro-lyase (carbon-dioxide-forming) (EC 4.2.1.1), encoded by ABO_RS12100.
- NADH + 2 O2 + 2 NO ⇌ NAD + H+ + 2 Nitrate in the cytosol. nitric oxide, NAD(P)H2:oxygen oxidoreductase (EC 1.14.12.17), encoded by ABO_RS10890.
- NADPH + 2 O2 + 2 NO ⇌ NADP + H+ + 2 Nitrate in the cytosol. nitric oxide, NADPH2:oxygen oxidoreductase (EC 1.14.12.17), encoded by ABO_RS10890.
- 3 NADPH + 5 H+ + Nitrite → 2 H2O + 3 NADP + NH3 in the cytosol. Nitrite reductase (NAD(P)H) (EC 1.7.1.4), encoded by (ABO_RS01020 and ABO_RS14105 and ABO_RS05620 and ABO_RS05610) or ABO_RS05615.

Genes: ABO_RS01020, ABO_RS14105, ABO_RS05625, ABO_RS05620, ABO_RS05610, ABO_RS05615, ABO_RS12100, ABO_RS10890

Subsystem: Nitrogen metabolism